# Cardiolipin Biosynthesis CL(i-15:0/18:0/18:2(9Z,11Z)/19:0) (SMP0240357)

Organism: Homo sapiens
Category: Metabolite Pathway / Metabolic

## Description
Cardiolipin (CL) is an important component of the inner mitochondrial membrane where it constitutes about 20% of the total lipid composition. It is essential for the optimal function of numerous enzymes that are involved in mitochondrial energy metabolism (Wikipedia). Cardiolipin biosynthesis occurs mainly in the mitochondria, but there also exists an alternative synthesis route for CDP-diacylglycerol that takes place in the endoplasmic reticulum. This second route may supplement this pathway. All membrane-localized enzymes are coloured dark green in the image. First, dihydroxyacetone phosphate (or glycerone phosphate) from glycolysis is used by the cytosolic enzyme glycerol-3-phosphate dehydrogenase [NAD(+)] to synthesize sn-glycerol 3-phosphate. Second, the mitochondrial outer membrane enzyme glycerol-3-phosphate acyltransferase esterifies an acyl-group to the sn-1 position of sn-glycerol 3-phosphate to form 1-acyl-sn-glycerol 3-phosphate (lysophosphatidic acid or LPA). Third, the enzyme 1-acyl-sn-glycerol-3-phosphate acyltransferase converts LPA into phosphatidic acid (PA or 1,2-diacyl-sn-glycerol 3-phosphate) by esterifying an acyl-group to the sn-2 position of the glycerol backbone. PA is then transferred to the inner mitochondrial membrane to continue cardiolipin synthesis. Fourth, magnesium-dependent phosphatidate cytidylyltransferase catalyzes the conversion of PA into CDP-diacylglycerol. Fifth, CDP-diacylglycerol--glycerol-3-phosphate 3-phosphatidyltransferase synthesizes phosphatidylglycerophosphate (PGP). Sixth, phosphatidylglycerophosphatase and protein-tyrosine phosphatase dephosphorylates PGP to form phosphatidylglycerol (PG). Last, cardiolipin synthase catalyzes the synthesis of cardiolipin by transferring a phosphatidyl group from a second CDP-diacylglycerol to PG. It requires a divalent metal cation cofactor.

## Proteins
Glycerol-3-phosphate dehydrogenase [NAD(+)], cytoplasmic (GPD1, P21695); 1-Acyl-sn-glycerol-3-phosphate acyltransferase epsilon (AGPAT5, Q9NUQ2); Phosphatidate cytidylyltransferase 2 (CDS2, O95674); CDP-diacylglycerol--glycerol-3-phosphate 3-phosphatidyltransferase, mitochondrial (PGS1, Q32NB8); Phosphatidylglycerophosphatase and protein-tyrosine phosphatase 1 (PTPMT1, Q8WUK0); Cardiolipin synthase (CRLS1, Q9UJA2); Glycerol-3-phosphate acyltransferase

## Genes in the diagram
GPAM

## Metabolites
Coenzyme A; Cytidine monophosphate; Cytidine triphosphate; Dihydroxyacetone phosphate; Glycerol 3-phosphate; Hydrogen Ion; Isopentadecanoyl-CoA; LysoPA(i-15:0/0:0); NAD; NADH; PA(i-15:0/18:0); PG(16:0/16:0); Phosphate; Pyrophosphate; Stearoyl-CoA; Water

## Reactions among these elements
1. Dihydroxyacetone phosphate + NADH => Glycerol 3-phosphate + NAD; catalysed by Glycerol-3-phosphate dehydrogenase [NAD(+)], cytoplasmic (GPD1)
2. Isopentadecanoyl-CoA + Glycerol 3-phosphate => Coenzyme A + LysoPA(i-15:0/0:0); catalysed by Glycerol-3-phosphate acyltransferase

## References
PMID 16678169, PMID 21173190, PMID 22409430, PMID 16460752, PMID 24549054, PMID 7772607, PMID 14702039, PMID 17974005